# De Novo Triacylglycerol Biosynthesis TG(18:3(6Z,9Z,12Z)/20:5(5Z,8Z,11Z,14Z,17Z)/20:4(8Z,11Z,14Z,17Z)) (SMP0024695, PW025570)

Organism: Homo sapiens
Category: Metabolite Pathway / Metabolic

## Reactions and transport
1. NADH + Dihydroxyacetone phosphate + Hydrogen Ion => NAD + Glycerol 3-phosphate; catalysed by Glycerol-3-phosphate dehydrogenase [NAD(+)], cytoplasmic (GPD1)
2. gamma-Linolenoyl-CoA + Glycerol 3-phosphate => Coenzyme A + LPA(18:3(6Z,9Z,12Z)/0:0); catalysed by Glycerol-3-phosphate acyltransferase 1, mitochondrial (GPAM)
3. Eicosapentaenoyl-CoA + LPA(18:3(6Z,9Z,12Z)/0:0) => Coenzyme A + PA(18:3(6Z,9Z,12Z)/20:5(5Z,8Z,11Z,14Z,17Z)); catalysed by 1-acyl-sn-glycerol-3-phosphate acyltransferase alpha (AGPAT1)
4. Water + PA(18:3(6Z,9Z,12Z)/20:5(5Z,8Z,11Z,14Z,17Z)) => Phosphate + DG(18:3(6Z,9Z,12Z)/20:5(5Z,8Z,11Z,14Z,17Z)/0:0); catalysed by Phosphatidate phosphatase LPIN1 (LPIN1)
5. Eicosatetraenoyl-CoA + DG(18:3(6Z,9Z,12Z)/20:5(5Z,8Z,11Z,14Z,17Z)/0:0) => Coenzyme A + TG(18:3(6Z,9Z,12Z)/20:5(5Z,8Z,11Z,14Z,17Z)/20:4(8Z,11Z,14Z,17Z)); catalysed by Diacylglycerol O-acyltransferase 1 (DGAT1)

## Linked pathways
Glycolysis via Dihydroxyacetone phosphate

## Proteins
Glycerol-3-phosphate acyltransferase 1, mitochondrial (GPAM, Q9HCL2); Glycerol-3-phosphate dehydrogenase [NAD(+)], cytoplasmic (GPD1, P21695); 1-acyl-sn-glycerol-3-phosphate acyltransferase alpha (AGPAT1, Q99943); Diacylglycerol O-acyltransferase 1 (DGAT1, O75907); Phosphatidate phosphatase LPIN1 (LPIN1, Q14693)

## Metabolites
Coenzyme A; DG(18:3(6Z,9Z,12Z)/20:5(5Z,8Z,11Z,14Z,17Z)/0:0); Dihydroxyacetone phosphate; Eicosapentaenoyl-CoA; Eicosatetraenoyl-CoA; Glycerol 3-phosphate; Hydrogen Ion; LPA(18:3(6Z,9Z,12Z)/0:0); NAD; NADH; PA(18:3(6Z,9Z,12Z)/20:5(5Z,8Z,11Z,14Z,17Z)); Phosphate; TG(18:3(6Z,9Z,12Z)/20:5(5Z,8Z,11Z,14Z,17Z)/20:4(8Z,11Z,14Z,17Z)); Water; gamma-Linolenoyl-CoA

## Summary
A triglyceride (TG, triacylglycerol, TAG, or triacylglyceride) is an ester derived from glycerol and three fatty acids. Triglycerides are the main constituents of body fat in humans and other animals, as well as vegetable fat. They are also present in the blood to enable the bidirectional transference of adipose fat and blood glucose from the liver, and are a major component of human skin oils. (Wikipedia) De novo biosynthesis of triglycerides is also known as the phosphatidic acid pathway, and it is mainly associated with the liver and adipose tissue. All membrane-localized enzymes are coloured dark green in the image. First, dihydroxyacetone phosphate (or glycerone phosphate) from glycolysis is used by the cytosolic enzyme glycerol-3-phosphate dehydrogenase [NAD(+)] to synthesize sn-glycerol 3-phosphate. Second, the mitochondrial outer membrane enzyme glycerol-3-phosphate acyltransferase esterifies an acyl-group to the sn-1 position of sn-glycerol 3-phosphate to form 1-acyl-sn-glycerol 3-phosphate (lysophosphatidic acid or LPA). The next three steps are localized to the endoplasmic reticulum membrane. The enzyme 1-acyl-sn-glycerol-3-phosphate acyltransferase converts LPA into phosphatidic acid (1,2-diacyl-sn-glycerol 3-phosphate) by esterifying an acyl-group to the sn-2 position of the glycerol backbone. Next, magnesium-dependent phosphatidate phosphatase catalyzes the conversion of phosphatidic acid into diacylglycerol. Last, the enzyme diacylglycerol O-acyltransferase synthesizes triacylglycerol from diacylglycerol and a fatty acyl-CoA.

## References
PMID 18238778, PMID 21873652, PMID 16214399, PMID 8944226, PMID 24549054, PMID 7772607, PMID 14702039, PMID 17974005